One subsystem of SR_BR_Cellulose (itsamit/BovineGut), a genome-scale metabolic model of an organism or community that the file does not name: 5 reactions and 10 genes.
The model file names no subsystems; reactions are grouped by the subsystem or pathway that their identifiers have in BiGG, VMH, KEGG or MetaCyc, so a group may be only a fragment of its pathway.

- ACTN <-> (S)-Acetoin in the c0sr. Acetoin racemase (EC 5.1.2.4), encoded by fig|6666666.1104745.peg.190 or fig|6666666.1104745.peg.2430.
- Butanal + NADH + H+ <-> n-Butanol + NAD in the c0sr. rxn02527 (EC 1.1.1.-), encoded by unknown gene and (fig|6666666.1104745.peg.1850).
- Acetoacetate + ATP + CoA -> Acetoacetyl-CoA + PPi + AMP + H+ in the c0sr. Acetoacetate:CoA ligase (AMP-forming) (EC 6.2.1.16), encoded by unknown gene and (fig|6666666.1104745.peg.1851).
- ACTN <-> (S)-Acetoin in the c0br. Acetoin racemase (EC 5.1.2.4), encoded by fig|6666666.1104739.peg.274.
- Acetoacetate + ATP + CoA -> Acetoacetyl-CoA + PPi + AMP + H+ in the c0br. Acetoacetate:CoA ligase (AMP-forming) (EC 6.2.1.16), encoded by unknown gene and (fig|6666666.1104739.peg.196 or fig|6666666.1104739.peg.255 or fig|6666666.1104739.peg.1430 or fig|6666666.1104739.peg.260 or fig|6666666.1104739.peg.88).

Genes: fig|6666666.1104745.peg.190, fig|6666666.1104745.peg.2430, fig|6666666.1104745.peg.1850, fig|6666666.1104745.peg.1851, fig|6666666.1104739.peg.274, fig|6666666.1104739.peg.196, fig|6666666.1104739.peg.255, fig|6666666.1104739.peg.1430, fig|6666666.1104739.peg.260, fig|6666666.1104739.peg.88

Subsystem: Butanoate metabolism